S67_minglc_871_04-11-2021 (andreas-wagner-uzh/community-assembly-2022): Sulfur metabolism
Organism: an organism or community that the file does not name
3 reactions.
The model file names no subsystems; reactions are grouped by the subsystem or pathway that their identifiers have in BiGG, VMH, KEGG or MetaCyc, so a group may be only a fragment of its pathway.

1. AMP,sulfite:(FAD) oxidoreductase (R08553)
   APS + fadh2 => FAD + AMP + Sulfite  (cytosol)

2. L-Homocysteine hydrogen-sulfide-lyase (deaminating) (R01283)
   H2O + Homocysteine <=> NH3 + 2-Oxobutyrate + H2S  (cytosol)

3. Adenylylsulfate sulfohydrolase (R00531)
   H2O + APS => AMP + Sulfate  (cytosol)